Pathway: DNA replication - Campylobacter fetus subsp. venerealis cfvi03/293
KEGG pathway cfv03030
Organism: Campylobacter fetus subsp. venerealis cfvi03/293 (Prokaryotes > Bacteria > Campylobacterota > Campylobacter)
Projected from a reference pathway through KEGG orthologs, so not all of it need apply to this organism.
Class: Genetic Information Processing > Replication and repair

A complex network of interacting proteins and enzymes is required for DNA replication. Generally, DNA replication follows a multistep enzymatic pathway. At the DNA replication fork, a DNA helicase (DnaB or MCM complex) precedes the DNA synthetic machinery and unwinds the duplex parental DNA in cooperation with the SSB or RPA. On the leading strand, replication occurs continuously in a 5 to 3 direction, whereas on the lagging strand, DNA replication occurs discontinuously by synthesis and joining of short Okazaki fragments. In prokaryotes, the leading strand replication apparatus consists of a DNA polymerase (pol III core), a sliding clamp (beta), and a clamp loader (gamma delta complex). The DNA primase (DnaG) is needed to form RNA primers. Normally, during replication of the lagging-strand DNA template, an RNA primer is removed either by an RNase H or by the 5 to 3 exonuclease activity of DNA pol I, and the DNA ligase joins the Okazaki fragments. In eukaryotes, three DNA polymerases (alpha, delta, and epsilon) have been identified. DNA primase forms a permanent complex with DNA polymerase alpha. PCNA and RFC function as a clamp and a clamp loader. FEN 1 and RNase H1 remove the RNA from the Okazaki fragments and DNA ligase I joins the DNA.

Genes:
- ligA (CFVI03293_1109): DNA ligase, NAD-dependent [K01972; EC 6.5.1.2]
- dnaB (CFVI03293_0775): replicative DNA helicase [K02314; EC 5.6.2.3]
- dnaG (CFVI03293_1765): DNA primase [K02316; EC 2.7.7.101]
- CFVI03293_B0017: hypothetical protein [K02316; EC 2.7.7.101]
- dnaE (CFVI03293_1291): DNA polymerase III, alpha subunit [K02337; EC 2.7.7.7]
- dnaN (CFVI03293_0002): DNA polymerase III, beta subunit [K02338; EC 2.7.7.7]
- holA (CFVI03293_1127): DNA polymerase III, delta subunit [K02340; EC 2.7.7.7]
- holB (CFVI03293_1111): DNA polymerase III, delta prime subunit [K02341; EC 2.7.7.7]
- dnaQ (CFVI03293_0887): DNA polymerase III, epsilon subunit [K02342; EC 2.7.7.7]
- dnaX (CFVI03293_1461): DNA polymerase III, gamma and tau subunits [K02343; EC 2.7.7.7]
- rnhA (CFVI03293_1763): ribonuclease HI [K03469; EC 3.1.26.4]
- rnhB (CFVI03293_0015): ribonuclease HII [K03470; EC 3.1.26.4]
